Metabolic pathways - Triticum dicoccoides (wild emmer wheat) (part 4 of 16)
KEGG pathway tdc01100
Organism: Triticum dicoccoides (wild emmer wheat) (Eukaryotes > Plants > Monocots > Grass family)
The steps and any description are KEGG's general ones. This genome's genes are matched to them by orthology.

## Phylloquinone biosynthesis, chorismate (+ phytyl-PP) => phylloquinol (module M00932, complete in this genome)
Step 10: 2-Phytyl-1,4-naphthoquinone <=> Demethylphylloquinol. 2-Phytyl-1,4-naphthoquinone + NADPH + H+ <=> Demethylphylloquinol + NADP+ (R11061, EC 1.6.5.12). Catalysed by demethylphylloquinone reductase: 119328641, 119341753.
Step 11: Demethylphylloquinol <=> Phylloquinol. Demethylphylloquinol + S-Adenosyl-L-methionine <=> Phylloquinol + S-Adenosyl-L-homocysteine (R04994, EC 2.1.1.329). Catalysed by demethylphylloquinol methyltransferase: 119355693, 119358004, 119368011.

## Riboflavin biosynthesis, plants and bacteria, GTP => riboflavin/FMN/FAD (module M00125, complete in this genome)
Step 1: GTP <=> 2,5-Diamino-6-(5-phospho-D-ribosylamino)pyrimidin-4(3H)-one. GTP + 4 H2O <=> Formate + 2,5-Diamino-6-(5-phospho-D-ribosylamino)pyrimidin-4(3H)-one + 2 Orthophosphate (R00425, EC 3.5.4.25). Catalysed by 3,4-dihydroxy 2-butanone 4-phosphate synthase / GTP cyclohydrolase II: 119282479, 119316949, 119322167, 119328589, 119336392, 119347507.
Step 2: 2,5-Diamino-6-(5-phospho-D-ribosylamino)pyrimidin-4(3H)-one <=> 5-Amino-6-(5'-phosphoribosylamino)uracil. 2,5-Diamino-6-(5-phospho-D-ribosylamino)pyrimidin-4(3H)-one + H2O <=> 5-Amino-6-(5'-phosphoribosylamino)uracil + Ammonia (R03459, EC 3.5.4.26). Catalysed by diaminohydroxyphosphoribosylaminopyrimidine deaminase / 5-amino-6-(5-phosphoribosylamino)uracil reductase: 119292996, 119300468, 119303939, 119318544, 119324659.
Step 3: 5-Amino-6-(5'-phosphoribosylamino)uracil <=> 5-Amino-6-(5'-phospho-D-ribitylamino)uracil. 5-Amino-6-(5'-phospho-D-ribitylamino)uracil + NADP+ <=> 5-Amino-6-(5'-phosphoribosylamino)uracil + NADPH + H+ (R03458, EC 1.1.1.193). Catalysed by diaminohydroxyphosphoribosylaminopyrimidine deaminase / 5-amino-6-(5-phosphoribosylamino)uracil reductase: 119292996, 119300468, 119303939, 119318544, 119324659.
Step 4: 5-Amino-6-(5'-phospho-D-ribitylamino)uracil <=> 5-Amino-6-(1-D-ribitylamino)uracil. 5-Amino-6-(5'-phospho-D-ribitylamino)uracil + H2O <=> 5-Amino-6-(1-D-ribitylamino)uracil + Orthophosphate (R07280, EC 3.1.3.104). Catalysed by FMN hydrolase / 5-amino-6-(5-phospho-D-ribitylamino)uracil phosphatase: 119286683, 119295067; 5-amino-6-(5-phospho-D-ribitylamino)uracil phosphatase: 119287194, 119294492, 119356112, 119365251.
Step 5: New starting compound: D-Ribulose 5-phosphate <=> L-3,4-Dihydroxybutan-2-one 4-phosphate. D-Ribulose 5-phosphate <=> L-3,4-Dihydroxybutan-2-one 4-phosphate + Formate (R07281, EC 4.1.99.12). Catalysed by 3,4-dihydroxy 2-butanone 4-phosphate synthase / GTP cyclohydrolase II: 119282479, 119316949, 119322167, 119328589, 119336392, 119347507.
Step 6: 5-Amino-6-(1-D-ribitylamino)uracil + L-3,4-Dihydroxybutan-2-one 4-phosphate <=> 6,7-Dimethyl-8-(D-ribityl)lumazine. 5-Amino-6-(1-D-ribitylamino)uracil + L-3,4-Dihydroxybutan-2-one 4-phosphate <=> 6,7-Dimethyl-8-(D-ribityl)lumazine + 2 H2O + Orthophosphate (R04457, EC 2.5.1.78). Catalysed by 6,7-dimethyl-8-ribityllumazine synthase: 119355602, 119364778.
Step 7: 6,7-Dimethyl-8-(D-ribityl)lumazine <=> Riboflavin. 2 6,7-Dimethyl-8-(D-ribityl)lumazine <=> Riboflavin + 5-Amino-6-(1-D-ribitylamino)uracil (R00066, EC 2.5.1.9). Catalysed by riboflavin synthase: 119300486, 119307873.
Step 8: Riboflavin <=> FMN. ATP + Riboflavin <=> ADP + FMN (R00549, EC 2.7.1.26). Catalysed by riboflavin kinase / FMN hydrolase: 119268256, 119269044, 119277039, 119320430.
Step 9: FMN <=> FAD. ATP + FMN <=> Diphosphate + FAD (R00161, EC 2.7.7.2). Catalysed by FAD synthetase: 119301417, 119309173.

## Leucine degradation, leucine => acetoacetate + acetyl-CoA (module M00036, complete in this genome)
Step 1: L-Leucine <=> 4-Methyl-2-oxopentanoate. L-Leucine + 2-Oxoglutarate <=> 4-Methyl-2-oxopentanoate + L-Glutamate (R01090, EC 2.6.1.42). Catalysed by branched-chain amino acid aminotransferase: 119274910, 119285012, 119291115, 119292152, 119304243, 119338670, 119356096, 119365238.
Step 2: 4-Methyl-2-oxopentanoate + Enzyme N6-(lipoyl)lysine => [Dihydrolipoyllysine-residue (2-methylpropanoyl)transferase] S-(3-methylbutanoyl)dihydrolipoyllysine. 4-Methyl-2-oxopentanoate + Thiamin diphosphate <=> 3-Methyl-1-hydroxybutyl-ThPP + CO2 (R07601, EC 1.2.4.4). Catalysed by 2-oxoisovalerate dehydrogenase E1 component subunit alpha: 119295039, 119300771; 2-oxoisovalerate dehydrogenase E1 component subunit beta: 119319478, 119323373. Then: 3-Methyl-1-hydroxybutyl-ThPP + Enzyme N6-(lipoyl)lysine <=> [Dihydrolipoyllysine-residue (2-methylpropanoyl)transferase] S-(3-methylbutanoyl)dihydrolipoyllysine + Thiamin diphosphate (R07602, EC 1.2.4.4). Catalysed by 2-oxoisovalerate dehydrogenase E1 component subunit alpha: 119295039, 119300771; 2-oxoisovalerate dehydrogenase E1 component subunit beta: 119319478, 119323373.
Step 3: [Dihydrolipoyllysine-residue (2-methylpropanoyl)transferase] S-(3-methylbutanoyl)dihydrolipoyllysine <=> 3-Methylbutanoyl-CoA + Enzyme N6-(dihydrolipoyl)lysine. 3-Methylbutanoyl-CoA + Enzyme N6-(dihydrolipoyl)lysine <=> CoA + [Dihydrolipoyllysine-residue (2-methylpropanoyl)transferase] S-(3-methylbutanoyl)dihydrolipoyllysine (R04097, EC 2.3.1.168). Catalysed by 2-oxoisovalerate dehydrogenase E2 component (dihydrolipoyl transacylase): 119353073, 119362147.
Step 4: Enzyme N6-(dihydrolipoyl)lysine <=> Enzyme N6-(lipoyl)lysine. Reaction R07618 (119322044, 119327113, 119327734, 119362832, 119366632, 119367246), as in step 6 of module M00009.
Step 5: From the product of step 3: 3-Methylbutanoyl-CoA <=> 3-Methylcrotonyl-CoA. 3-Methylbutanoyl-CoA + FAD <=> 3-Methylcrotonyl-CoA + FADH2 (R04095, EC 1.3.8.4, 1.3.8.7). Catalysed by acyl-CoA dehydrogenase: 119353309, 119362449; isovaleryl-CoA dehydrogenase: 119322061, 119362841.
Step 6: 3-Methylcrotonyl-CoA <=> 3-Methylglutaconyl-CoA. ATP + 3-Methylcrotonyl-CoA + HCO3- <=> ADP + Orthophosphate + 3-Methylglutaconyl-CoA (R04138, EC 6.4.1.4). Catalysed by 3-methylcrotonyl-CoA carboxylase alpha subunit: 119299238, 119307483; 3-methylcrotonyl-CoA carboxylase beta subunit: 119287719, 119329052.
Step 7: 3-Methylglutaconyl-CoA <=> (S)-3-Hydroxy-3-methylglutaryl-CoA. (S)-3-Hydroxy-3-methylglutaryl-CoA <=> 3-Methylglutaconyl-CoA + H2O (R02085, EC 4.2.1.18). Catalysed by methylglutaconyl-CoA hydratase: 119317310, 119323954.
Step 8: (S)-3-Hydroxy-3-methylglutaryl-CoA <=> Acetoacetate. (S)-3-Hydroxy-3-methylglutaryl-CoA <=> Acetyl-CoA + Acetoacetate (R01360, EC 4.1.3.4). Catalysed by hydroxymethylglutaryl-CoA lyase: 119267960, 119275829, 119300859, 119308361.

## C5 isoprenoid biosynthesis, non-mevalonate pathway (module M00096, complete in this genome)
Step 1: D-Glyceraldehyde 3-phosphate + Pyruvate <=> 1-Deoxy-D-xylulose 5-phosphate. Pyruvate + D-Glyceraldehyde 3-phosphate <=> 1-Deoxy-D-xylulose 5-phosphate + CO2 (R05636, EC 2.2.1.7). Catalysed by 1-deoxy-D-xylulose-5-phosphate synthase: 119278964, 119291207, 119343267, 119349457, 119357298, 119361564.
Step 2: 1-Deoxy-D-xylulose 5-phosphate <=> 2-C-Methyl-D-erythritol 4-phosphate. 2-C-Methyl-D-erythritol 4-phosphate + NADP+ <=> 1-Deoxy-D-xylulose 5-phosphate + NADPH + H+ (R05688, EC 1.1.1.267). Catalysed by 1-deoxy-D-xylulose-5-phosphate reductoisomerase: 119266567, 119274240, 119289804, 119331262.
Step 3: 2-C-Methyl-D-erythritol 4-phosphate <=> 4-(Cytidine 5'-diphospho)-2-C-methyl-D-erythritol. 2-C-Methyl-D-erythritol 4-phosphate + CTP <=> 4-(Cytidine 5'-diphospho)-2-C-methyl-D-erythritol + Diphosphate (R05633, EC 2.7.7.60). Catalysed by 2-C-methyl-D-erythritol 4-phosphate cytidylyltransferase: 119269924, 119277934.
Step 4: 4-(Cytidine 5'-diphospho)-2-C-methyl-D-erythritol <=> 2-Phospho-4-(cytidine 5'-diphospho)-2-C-methyl-D-erythritol. 4-(Cytidine 5'-diphospho)-2-C-methyl-D-erythritol + ATP <=> 2-Phospho-4-(cytidine 5'-diphospho)-2-C-methyl-D-erythritol + ADP (R05634, EC 2.7.1.148). Catalysed by 4-diphosphocytidyl-2-C-methyl-D-erythritol kinase: 119269297, 119277296.
Step 5: 2-Phospho-4-(cytidine 5'-diphospho)-2-C-methyl-D-erythritol <=> 2-C-Methyl-D-erythritol 2,4-cyclodiphosphate. 2-Phospho-4-(cytidine 5'-diphospho)-2-C-methyl-D-erythritol <=> 2-C-Methyl-D-erythritol 2,4-cyclodiphosphate + CMP (R05637, EC 4.6.1.12). Catalysed by 2-C-methyl-D-erythritol 2,4-cyclodiphosphate synthase: 119317436, 119323621.
Step 6: 2-C-Methyl-D-erythritol 2,4-cyclodiphosphate <=> 1-Hydroxy-2-methyl-2-butenyl 4-diphosphate. 2-C-Methyl-D-erythritol 2,4-cyclodiphosphate + 2 Reduced ferredoxin <=> 1-Hydroxy-2-methyl-2-butenyl 4-diphosphate + H2O + 2 Oxidized ferredoxin (R08689, EC 1.17.7.1). Catalysed by (E)-4-hydroxy-3-methylbut-2-enyl-diphosphate synthase: 119317038, 119325939. Alternatively: 1-Hydroxy-2-methyl-2-butenyl 4-diphosphate + H2O + Oxidized flavodoxin <=> 2-C-Methyl-D-erythritol 2,4-cyclodiphosphate + Reduced flavodoxin (R10859, EC 1.17.7.3). Catalysed by (E)-4-hydroxy-3-methylbut-2-enyl-diphosphate synthase: 119317038, 119325939.
Step 7: 1-Hydroxy-2-methyl-2-butenyl 4-diphosphate <=> Isopentenyl diphosphate. 1-Hydroxy-2-methyl-2-butenyl 4-diphosphate + 2 Reduced ferredoxin + 2 H+ <=> Isopentenyl diphosphate + 2 Oxidized ferredoxin + H2O (R05884, EC 1.17.7.4). Catalysed by 4-hydroxy-3-methylbut-2-en-1-yl diphosphate reductase: 119286763, 119294962.
Step 8: Isopentenyl diphosphate <=> Dimethylallyl diphosphate (R01123, EC 5.3.3.2). Catalysed by isopentenyl-diphosphate Delta-isomerase: 119279345, 119343757, 119354241, 119363401.

## Mugineic acid biosynthesis, methionine => 3-epihydroxymugineic acid (module M00953, complete in this genome)
Step 1: L-Methionine <=> S-Adenosyl-L-methionine. Reaction R00177 (119268092, 119276021, 119316513, 119317352, 119317353, 119320265, 119322711, 119322785), as in step 1 of module M00034.
Step 2: S-Adenosyl-L-methionine <=> Nicotianamine. 3 S-Adenosyl-L-methionine <=> 3 5'-Methylthioadenosine + Nicotianamine (R00075, EC 2.5.1.43). Catalysed by nicotianamine synthase: 119285513, 119296327, 119304374, 119314708, 119314969, 119316430, 119316432, 119316457, 119318492, 119323111, 119323112, 119325023, 119326313, 119326368, 119352811, 119352918, 119353188, 119361851, 119361948, 119362308.
Step 3: Nicotianamine <=> 3''-Deamino-3''-oxonicotianamine. Nicotianamine + 2-Oxoglutarate <=> 3''-Deamino-3''-oxonicotianamine + L-Glutamate (R07277, EC 2.6.1.80). Catalysed by nicotianamine aminotransferase: 119283036, 119283052, 119348169, 119348182.
Step 4: 3''-Deamino-3''-oxonicotianamine <=> 2'-Deoxymugineic acid. 2'-Deoxymugineic acid + NAD+ <=> 3''-Deamino-3''-oxonicotianamine + NADH + H+ (R07141, EC 1.1.1.285). Catalysed by 3''-deamino-3''-oxonicotianamine reductase: 119285057, 119291065, 119327918, 119336226, 119352615, 119359551, 119366727. Alternatively: 2'-Deoxymugineic acid + NADP+ <=> 3''-Deamino-3''-oxonicotianamine + NADPH + H+ (R07142, EC 1.1.1.285). Catalysed by 3''-deamino-3''-oxonicotianamine reductase: 119285057, 119291065, 119327918, 119336226, 119352615, 119359551, 119366727.
Step 5: 2'-Deoxymugineic acid <=> Mugineic acid. 2'-Deoxymugineic acid + 2-Oxoglutarate + Oxygen <=> Mugineic acid + Succinate + CO2 (R07185, EC 1.14.11.24). Catalysed by 2'-deoxymugineic-acid 2'-dioxygenase / mugineic-acid 3-dioxygenase: 119300680, 119314274, 119315499, 119325615, 119325955, 119328429, 119331558, 119332878, 119340117, 119367947.
Step 6: Mugineic acid <=> 3-Epihydroxymugineic acid. Mugineic acid + 2-Oxoglutarate + Oxygen <=> 3-Epihydroxymugineic acid + Succinate + CO2 (R07186, EC 1.14.11.25). Catalysed by 2'-deoxymugineic-acid 2'-dioxygenase / mugineic-acid 3-dioxygenase: 119300680, 119314274, 119315499, 119325615, 119325955, 119328429, 119331558, 119332878, 119340117, 119367947.
Step 7: From the product of step 4: 2'-Deoxymugineic acid <=> 3-Epihydroxy-2'-deoxymugineic acid. 2'-Deoxymugineic acid + 2-Oxoglutarate + Oxygen <=> 3-Epihydroxy-2'-deoxymugineic acid + Succinate + CO2 (R07187, EC 1.14.11.25). Catalysed by 2'-deoxymugineic-acid 2'-dioxygenase / mugineic-acid 3-dioxygenase: 119300680, 119314274, 119315499, 119325615, 119325955, 119328429, 119331558, 119332878, 119340117, 119367947.
Step 8: 3-Epihydroxy-2'-deoxymugineic acid <=> 3-Epihydroxymugineic acid. 3-Epihydroxy-2'-deoxymugineic acid + 2-Oxoglutarate + Oxygen <=> 3-Epihydroxymugineic acid + Succinate + CO2 (R12826, EC 1.14.11.24). Catalysed by 2'-deoxymugineic-acid 2'-dioxygenase / mugineic-acid 3-dioxygenase: 119300680, 119314274, 119315499, 119325615, 119325955, 119328429, 119331558, 119332878, 119340117, 119367947.

## Lysine biosynthesis, DAP aminotransferase pathway, aspartate => lysine (module M00527, complete in this genome)
Step 1: L-Aspartate <=> 4-Phospho-L-aspartate. ATP + L-Aspartate <=> ADP + 4-Phospho-L-aspartate (R00480, EC 2.7.2.4). Catalysed by aspartate kinase: 119270192, 119278259, 119287419, 119310670, 119312833, 119339597; bifunctional aspartokinase / homoserine dehydrogenase 1: 119301233, 119308766.
Step 2: 4-Phospho-L-aspartate <=> L-Aspartate 4-semialdehyde. L-Aspartate 4-semialdehyde + Orthophosphate + NADP+ <=> 4-Phospho-L-aspartate + NADPH + H+ (R02291, EC 1.2.1.11). Catalysed by aspartate-semialdehyde dehydrogenase: 119303233, 119311901.
Step 3: L-Aspartate 4-semialdehyde <=> (2S,4S)-4-Hydroxy-2,3,4,5-tetrahydrodipicolinate. L-Aspartate 4-semialdehyde + Pyruvate <=> (2S,4S)-4-Hydroxy-2,3,4,5-tetrahydrodipicolinate + H2O (R10147, EC 4.3.3.7). Catalysed by 4-hydroxy-tetrahydrodipicolinate synthase: 119356012, 119356832, 119365142, 119366064.
Step 4: (2S,4S)-4-Hydroxy-2,3,4,5-tetrahydrodipicolinate <=> 2,3,4,5-Tetrahydrodipicolinate. 2,3,4,5-Tetrahydrodipicolinate + NAD+ + H2O <=> (2S,4S)-4-Hydroxy-2,3,4,5-tetrahydrodipicolinate + NADH + H+ (R04198, EC 1.17.1.8). Catalysed by 4-hydroxy-tetrahydrodipicolinate reductase: 119285103, 119291011, 119325448, 119366928. Alternatively: 2,3,4,5-Tetrahydrodipicolinate + NADP+ + H2O <=> (2S,4S)-4-Hydroxy-2,3,4,5-tetrahydrodipicolinate + NADPH + H+ (R04199, EC 1.17.1.8). Catalysed by 4-hydroxy-tetrahydrodipicolinate reductase: 119285103, 119291011, 119325448, 119366928.
Step 5: 2,3,4,5-Tetrahydrodipicolinate <=> LL-2,6-Diaminoheptanedioate. LL-2,6-Diaminoheptanedioate + 2-Oxoglutarate <=> 2,3,4,5-Tetrahydrodipicolinate + L-Glutamate + H2O (R07613, EC 2.6.1.83). Catalysed by LL-diaminopimelate aminotransferase: 119284802, 119285449, 119291381, 119296371, 119328000, 119338344.
Step 6: LL-2,6-Diaminoheptanedioate <=> meso-2,6-Diaminoheptanedioate (R02735, EC 5.1.1.7). Catalysed by diaminopimelate epimerase: 119299876, 119307750.
Step 7: meso-2,6-Diaminoheptanedioate <=> L-Lysine. meso-2,6-Diaminoheptanedioate <=> L-Lysine + CO2 (R00451, EC 4.1.1.20). Catalysed by diaminopimelate decarboxylase: 119315289, 119322740.

## Deoxyribonucleotide biosynthesis, ADP/GDP/CDP/UDP => dATP/dGTP/dCTP/dUTP (module M00053, complete in this genome)
Step 1: ADP <=> dADP. dADP + Thioredoxin disulfide + H2O <=> Thioredoxin + ADP (R02017, EC 1.17.4.1). Catalysed by ribonucleoside-diphosphate reductase subunit M1: 119318408, 119323951, 119327936, 119336372; ribonucleoside-diphosphate reductase subunit M2: 119328482, 119336449.
Step 2: dADP <=> dATP. ATP + dADP <=> ADP + dATP (R01137, EC 2.7.4.6). Catalysed by nucleoside-diphosphate kinase: 119275668, 119286455, 119295318, 119300254, 119307855, 119339485, 119349874, 119357245.
Step 3: New starting compound: GDP <=> dGDP. dGDP + Thioredoxin disulfide + H2O <=> GDP + Thioredoxin (R02019, EC 1.17.4.1). Catalysed by ribonucleoside-diphosphate reductase subunit M1: 119318408, 119323951, 119327936, 119336372; ribonucleoside-diphosphate reductase subunit M2: 119328482, 119336449.
Step 4: dGDP <=> dGTP. ATP + dGDP <=> ADP + dGTP (R01857, EC 2.7.4.6). Catalysed by nucleoside-diphosphate kinase: 119275668, 119286455, 119295318, 119300254, 119307855, 119339485, 119349874, 119357245.
Step 5: New starting compound: CDP <=> dCDP. dCDP + Thioredoxin disulfide + H2O <=> Thioredoxin + CDP (R02024, EC 1.17.4.1). Catalysed by ribonucleoside-diphosphate reductase subunit M1: 119318408, 119323951, 119327936, 119336372; ribonucleoside-diphosphate reductase subunit M2: 119328482, 119336449.
Step 6: dCDP <=> dCTP. ATP + dCDP <=> ADP + dCTP (R02326, EC 2.7.4.6). Catalysed by nucleoside-diphosphate kinase: 119275668, 119286455, 119295318, 119300254, 119307855, 119339485, 119349874, 119357245.
Step 7: New starting compound: UDP <=> dUDP. dUDP + Thioredoxin disulfide + H2O <=> Thioredoxin + UDP (R02018, EC 1.17.4.1). Catalysed by ribonucleoside-diphosphate reductase subunit M1: 119318408, 119323951, 119327936, 119336372; ribonucleoside-diphosphate reductase subunit M2: 119328482, 119336449.
Step 8: dUDP <=> dUTP. ATP + dUDP <=> ADP + dUTP (R02331, EC 2.7.4.6). Catalysed by nucleoside-diphosphate kinase: 119275668, 119286455, 119295318, 119300254, 119307855, 119339485, 119349874, 119357245.

## Ascorbate biosynthesis, plants, fructose-6P => ascorbate (module M00114, complete in this genome)
Step 1: D-Fructose 6-phosphate <=> D-Mannose 6-phosphate. D-Mannose 6-phosphate <=> D-Fructose 6-phosphate (R00772, EC 5.3.1.8). Catalysed by mannose-6-phosphate isomerase: 119266807, 119274470, 119285931, 119295786, 119366066.
Step 2: D-Mannose 6-phosphate <=> D-Mannose 1-phosphate (R01818, EC 5.4.2.8). Catalysed by phosphomannomutase: 119287797, 119291144, 119327978, 119357172, 119366457.
Step 3: D-Mannose 1-phosphate <=> GDP-mannose. GTP + D-Mannose 1-phosphate <=> Diphosphate + GDP-mannose (R00885, EC 2.7.7.13). Catalysed by mannose-1-phosphate guanylyltransferase: 119269578, 119277587, 119284870, 119285243, 119290858, 119291268.
Step 4: GDP-mannose <=> GDP-L-galactose (R00889, EC 5.1.3.18). Catalysed by GDP-D-mannose 3', 5'-epimerase: 119292229, 119302474, 119311151, 119349586.
Step 5: GDP-L-galactose <=> beta-L-Galactose 1-phosphate. GDP-L-galactose + D-Mannose 1-phosphate <=> beta-L-Galactose 1-phosphate + GDP-mannose (R07678, EC 2.7.7.69). Catalysed by GDP-L-galactose phosphorylase: 119269835, 119277841, 119286345, 119295341, 119299042, 119300690, 119307370, 119308074.
Step 6: beta-L-Galactose 1-phosphate <=> L-Galactose. beta-L-Galactose 1-phosphate + H2O <=> L-Galactose + Orthophosphate (R07674, EC 3.1.3.93). Catalysed by inositol-phosphate phosphatase / L-galactose 1-phosphate phosphatase: 119285949, 119295985; inositol-phosphate phosphatase / L-galactose 1-phosphate phosphatase / histidinol-phosphatase: 119267870, 119275762.
Step 7: L-Galactose <=> L-Galactono-1,4-lactone. L-Galactose + NAD+ <=> L-Galactono-1,4-lactone + NADH + H+ (R07675, EC 1.1.1.316). Catalysed by L-galactose dehydrogenase: 119299280, 119307458.
Step 8: L-Galactono-1,4-lactone <=> Ascorbate. L-Galactono-1,4-lactone + 2 Ferricytochrome c <=> Ascorbate + 2 Ferrocytochrome c + 2 H+ (R00640, EC 1.3.2.3). Catalysed by L-galactono-1,4-lactone dehydrogenase: 119308312.

## Gibberellin A12 biosynthesis, plants, GAPP => GA12 (module M00927, complete in this genome)
Step 1: Geranylgeranyl diphosphate <=> ent-Copalyl diphosphate (R02068, EC 5.5.1.13). Catalysed by ent-copalyl diphosphate synthase: 119273021, 119303875, 119331265, 119333090, 119338716, 119340453, 119365260.
Step 2: ent-Copalyl diphosphate <=> ent-Kaurene. ent-Copalyl diphosphate <=> ent-Kaurene + Diphosphate (R05092, EC 4.2.3.19). Catalysed by ent-kaurene synthase: 119323942, 119356230, 119358107, 119358108, 119358112, 119358255, 119358647, 119361095, 119361107, 119361808, 119365394, 119365395, 119365400.
Step 3: ent-Kaurene <=> Kaur-16-en-18-ol. ent-Kaurene + [Reduced NADPH---hemoprotein reductase] + Oxygen <=> Kaur-16-en-18-ol + [Oxidized NADPH---hemoprotein reductase] + H2O (R06291, EC 1.14.14.86). Catalysed by ent-kaurene oxidase: 119331213, 119332455, 119340853, 119351884, 119365396, 119368209, 119368221.
Step 4: Kaur-16-en-18-ol <=> Kaur-16-en-18-al. Kaur-16-en-18-ol + [Reduced NADPH---hemoprotein reductase] + Oxygen <=> Kaur-16-en-18-al + [Oxidized NADPH---hemoprotein reductase] + 2 H2O (R06292, EC 1.14.14.86). Catalysed by ent-kaurene oxidase: 119331213, 119332455, 119340853, 119351884, 119365396, 119368209, 119368221.
Step 5: Kaur-16-en-18-al <=> Kaur-16-en-18-oic acid. Kaur-16-en-18-al + [Reduced NADPH---hemoprotein reductase] + Oxygen <=> Kaur-16-en-18-oic acid + [Oxidized NADPH---hemoprotein reductase] + H2O (R06293, EC 1.14.14.86). Catalysed by ent-kaurene oxidase: 119331213, 119332455, 119340853, 119351884, 119365396, 119368209, 119368221.
Step 6: Kaur-16-en-18-oic acid <=> ent-7alpha-Hydroxykaur-16-en-19-oic acid. Kaur-16-en-18-oic acid + [Reduced NADPH---hemoprotein reductase] + Oxygen <=> ent-7alpha-Hydroxykaur-16-en-19-oic acid + [Oxidized NADPH---hemoprotein reductase] + H2O (R06294, EC 1.14.14.107). Catalysed by ent-kaurenoic acid monooxygenase: 119288209, 119334757.
Step 7: ent-7alpha-Hydroxykaur-16-en-19-oic acid <=> Gibberellin A12 aldehyde. ent-7alpha-Hydroxykaur-16-en-19-oic acid + [Reduced NADPH---hemoprotein reductase] + Oxygen <=> Gibberellin A12 aldehyde + [Oxidized NADPH---hemoprotein reductase] + 2 H2O (R06295, EC 1.14.14.107). Catalysed by ent-kaurenoic acid monooxygenase: 119288209, 119334757.
Step 8: Gibberellin A12 aldehyde <=> Gibberellin A12. Gibberellin A12 aldehyde + [Reduced NADPH---hemoprotein reductase] + Oxygen <=> Gibberellin A12 + [Oxidized NADPH---hemoprotein reductase] + H2O (R06297, EC 1.14.14.107). Catalysed by ent-kaurenoic acid monooxygenase: 119288209, 119334757.

## Gibberellin A4/A1 biosynthesis, plants, GA12/GA53 => GA4/GA1 (module M00928, complete in this genome)
Step 1: Gibberellin A12 <=> Gibberellin A15 open lactone. Gibberellin A12 + 2-Oxoglutarate + Oxygen <=> Gibberellin A15 open lactone + Succinate + CO2 (R06322, EC 1.14.11.12). Catalysed by gibberellin-44 dioxygenase: 119269944, 119272482, 119277958, 119280074, 119281854, 119287280, 119312983, 119344580.
Step 2: Gibberellin A15 open lactone <=> Gibberellin A24. Gibberellin A15 open lactone + 2-Oxoglutarate + Oxygen <=> Gibberellin A24 + Succinate + CO2 + H2O (R06323, EC 1.14.11.12). Catalysed by gibberellin-44 dioxygenase: 119269944, 119272482, 119277958, 119280074, 119281854, 119287280, 119312983, 119344580.
Step 3: Gibberellin A24 <=> Gibberellin A9. Gibberellin A24 <=> Gibberellin A9 + CO2 (R06326, EC 1.14.11.12). Catalysed by gibberellin-44 dioxygenase: 119269944, 119272482, 119277958, 119280074, 119281854, 119287280, 119312983, 119344580.
Step 4: Gibberellin A9 <=> Gibberellin A4. Gibberellin A9 + 2-Oxoglutarate + Oxygen <=> Gibberellin A4 + Succinate + CO2 (R06336, EC 1.14.11.15). Catalysed by gibberellin 3beta-dioxygenase: 119267339, 119275208, 119352313, 119368770, 119368771.
Step 5: New starting compound: Gibberellin A53 <=> Gibberellin A44 diacid. Gibberellin A53 + 2-Oxoglutarate + Oxygen <=> Gibberellin A44 diacid + Succinate + CO2 (R05097, EC 1.14.11.12). Catalysed by gibberellin-44 dioxygenase: 119269944, 119272482, 119277958, 119280074, 119281854, 119287280, 119312983, 119344580.
Step 6: Gibberellin A44 diacid <=> Gibberellin A19. Gibberellin A44 diacid + 2-Oxoglutarate + Oxygen <=> Gibberellin A19 + Succinate + CO2 + H2O (R03806, EC 1.14.11.12). Catalysed by gibberellin-44 dioxygenase: 119269944, 119272482, 119277958, 119280074, 119281854, 119287280, 119312983, 119344580.
Step 7: Gibberellin A19 <=> Gibberellin A20. Gibberellin A19 + 2 2-Oxoglutarate + 2 Oxygen <=> Gibberellin A20 + 3 CO2 + 2 Succinate + H2O (R03807, EC 1.14.11.12). Catalysed by gibberellin-44 dioxygenase: 119269944, 119272482, 119277958, 119280074, 119281854, 119287280, 119312983, 119344580.
Step 8: Gibberellin A20 <=> Gibberellin A1. Gibberellin A20 + 2-Oxoglutarate + Oxygen <=> Gibberellin A1 + Succinate + CO2 (R03009, EC 1.14.11.15). Catalysed by gibberellin 3beta-dioxygenase: 119267339, 119275208, 119352313, 119368770, 119368771.

## Shikimate pathway, phosphoenolpyruvate + erythrose-4P => chorismate (module M00022, complete in this genome)
Step 1: Phosphoenolpyruvate + D-Erythrose 4-phosphate <=> 2-Dehydro-3-deoxy-D-arabino-heptonate 7-phosphate. Phosphoenolpyruvate + D-Erythrose 4-phosphate + H2O <=> 2-Dehydro-3-deoxy-D-arabino-heptonate 7-phosphate + Orthophosphate (R01826, EC 2.5.1.54). Catalysed by 3-deoxy-7-phosphoheptulonate synthase: 119339434, 119353756, 119362934.
Step 2: 2-Dehydro-3-deoxy-D-arabino-heptonate 7-phosphate <=> 3-Dehydroquinate. 2-Dehydro-3-deoxy-D-arabino-heptonate 7-phosphate <=> 3-Dehydroquinate + Orthophosphate (R03083, EC 4.2.3.4). Catalysed by 3-dehydroquinate synthase: 119302680, 119311358.
Step 3: 3-Dehydroquinate <=> 3-Dehydroshikimate. 3-Dehydroquinate <=> 3-Dehydroshikimate + H2O (R03084, EC 4.2.1.10). Catalysed by 3-dehydroquinate dehydratase / shikimate dehydrogenase: 119268118, 119276027, 119300394, 119307898.
Step 4: 3-Dehydroshikimate <=> Shikimate. Shikimate + NADP+ <=> 3-Dehydroshikimate + NADPH + H+ (R02413, EC 1.1.1.25). Catalysed by 3-dehydroquinate dehydratase / shikimate dehydrogenase: 119268118, 119276027, 119300394, 119307898.
Step 5: Shikimate <=> Shikimate 3-phosphate. ATP + Shikimate <=> ADP + Shikimate 3-phosphate (R02412, EC 2.7.1.71). Catalysed by shikimate kinase: 119317845, 119323844, 119331944, 119341934, 119356901, 119366145.
Step 6: Shikimate 3-phosphate <=> 5-O-(1-Carboxyvinyl)-3-phosphoshikimate. Phosphoenolpyruvate + Shikimate 3-phosphate <=> Orthophosphate + 5-O-(1-Carboxyvinyl)-3-phosphoshikimate (R03460, EC 2.5.1.19). Catalysed by 3-phosphoshikimate 1-carboxyvinyltransferase: 119287937, 119327693.
Step 7: 5-O-(1-Carboxyvinyl)-3-phosphoshikimate <=> Chorismate. 5-O-(1-Carboxyvinyl)-3-phosphoshikimate <=> Chorismate + Orthophosphate (R01714, EC 4.2.3.5). Catalysed by chorismate synthase: 119285150, 119290957.

## C5 isoprenoid biosynthesis, mevalonate pathway (module M00095, complete in this genome)
Step 1: Acetyl-CoA <=> Acetoacetyl-CoA. Reaction R00238 (119266590, 119274259, 119299467, 119309465, 119352838, 119361866, 119268077, 119318539, 119324652, 119332370), as in step 28 of module M00087.
Step 2: Acetoacetyl-CoA + Acetyl-CoA <=> (S)-3-Hydroxy-3-methylglutaryl-CoA. (S)-3-Hydroxy-3-methylglutaryl-CoA + CoA <=> Acetyl-CoA + H2O + Acetoacetyl-CoA (R01978, EC 2.3.3.10). Catalysed by hydroxymethylglutaryl-CoA synthase: 119292087, 119304178, 119328916, 119336604.
Step 3: (S)-3-Hydroxy-3-methylglutaryl-CoA <=> (R)-Mevalonate. (R)-Mevalonate + CoA + 2 NADP+ <=> (S)-3-Hydroxy-3-methylglutaryl-CoA + 2 NADPH + 2 H+ (R02082, EC 1.1.1.34). Catalysed by hydroxymethylglutaryl-CoA reductase (NADPH): 119302075, 119309763, 119317635, 119320070, 119329263, 119337418.
Step 4: (R)-Mevalonate <=> (R)-5-Phosphomevalonate. ATP + (R)-Mevalonate <=> ADP + (R)-5-Phosphomevalonate (R02245, EC 2.7.1.36). Catalysed by mevalonate kinase: 119357147, 119366430.
Step 5: (R)-5-Phosphomevalonate <=> (R)-5-Diphosphomevalonate. ATP + (R)-5-Phosphomevalonate <=> ADP + (R)-5-Diphosphomevalonate (R03245, EC 2.7.4.2). Catalysed by phosphomevalonate kinase: 119285138, 119290971.
Step 6: (R)-5-Diphosphomevalonate <=> Isopentenyl diphosphate. ATP + (R)-5-Diphosphomevalonate <=> ADP + Orthophosphate + Isopentenyl diphosphate + CO2 (R01121, EC 4.1.1.33). Catalysed by diphosphomevalonate decarboxylase: 119270674, 119282643, 119303569, 119312228.
Step 7: Isopentenyl diphosphate <=> Dimethylallyl diphosphate. Reaction R01123 (119279345, 119343757, 119354241, 119363401), as in step 8 of module M00096.

## Tryptophan biosynthesis, chorismate => tryptophan (module M00023, complete in this genome)
Step 1: Chorismate <=> Anthranilate. Chorismate + Ammonia <=> Anthranilate + Pyruvate + H2O (R00985, EC 4.1.3.27). Catalysed by anthranilate synthase component I: 119285201, 119290901, 119303907, 119312598; anthranilate synthase component II: 119266782, 119280594, 119355401, 119364525. Alternatively: Chorismate + L-Glutamine <=> Anthranilate + Pyruvate + L-Glutamate (R00986, EC 4.1.3.27). Catalysed by anthranilate synthase component I: 119285201, 119290901, 119303907, 119312598; anthranilate synthase component II: 119266782, 119280594, 119355401, 119364525.
Step 2: Anthranilate <=> N-(5-Phospho-D-ribosyl)anthranilate. N-(5-Phospho-D-ribosyl)anthranilate + Diphosphate <=> Anthranilate + 5-Phospho-alpha-D-ribose 1-diphosphate (R01073, EC 2.4.2.18). Catalysed by anthranilate phosphoribosyltransferase: 119291814, 119303946.
Step 3: N-(5-Phospho-D-ribosyl)anthranilate <=> 1-(2-Carboxyphenylamino)-1-deoxy-D-ribulose 5-phosphate (R03509, EC 5.3.1.24). Catalysed by phosphoribosylanthranilate isomerase: 119331279, 119338128.
Step 4: 1-(2-Carboxyphenylamino)-1-deoxy-D-ribulose 5-phosphate <=> Indoleglycerol phosphate. 1-(2-Carboxyphenylamino)-1-deoxy-D-ribulose 5-phosphate <=> Indoleglycerol phosphate + CO2 + H2O (R03508, EC 4.1.1.48). Catalysed by indole-3-glycerol phosphate synthase: 119297246, 119308685, 119330036, 119338233, 119355432, 119364554.
Step 5: Indoleglycerol phosphate <=> L-Tryptophan. L-Serine + Indoleglycerol phosphate <=> L-Tryptophan + D-Glyceraldehyde 3-phosphate + H2O (R02722, EC 4.2.1.20). Catalysed by tryptophan synthase alpha chain: 119294502, 119303554, 119312213, 119349782; tryptophan synthase beta chain: 119328237, 119336313; tryptophan synthase beta chain: 119328799, 119337308.

## Ornithine biosynthesis, glutamate => ornithine (module M00028, complete in this genome)
Step 1: L-Glutamate <=> N-Acetyl-L-glutamate. Acetyl-CoA + L-Glutamate <=> CoA + N-Acetyl-L-glutamate (R00259, EC 2.3.1.1). Catalysed by glutamate N-acetyltransferase / amino-acid N-acetyltransferase: 119285307, 119290790; amino-acid N-acetyltransferase: 119330269, 119338280, 119354009, 119363174.
Step 2: N-Acetyl-L-glutamate <=> N-Acetyl-L-glutamate 5-phosphate. ATP + N-Acetyl-L-glutamate <=> ADP + N-Acetyl-L-glutamate 5-phosphate (R02649, EC 2.7.2.8). Catalysed by acetylglutamate kinase: 119272504, 119317366, 119323223, 119356150, 119365308.
Step 3: N-Acetyl-L-glutamate 5-phosphate <=> N-Acetyl-L-glutamate 5-semialdehyde. N-Acetyl-L-glutamate 5-semialdehyde + Orthophosphate + NADP+ <=> N-Acetyl-L-glutamate 5-phosphate + NADPH + H+ (R03443, EC 1.2.1.38). Catalysed by N-acetyl-gamma-glutamyl-phosphate reductase: 119286622, 119295128.
Step 4: N-Acetyl-L-glutamate 5-semialdehyde <=> N-Acetylornithine. N-Acetylornithine + 2-Oxoglutarate <=> N-Acetyl-L-glutamate 5-semialdehyde + L-Glutamate (R02283, EC 2.6.1.11). Catalysed by acetylornithine aminotransferase: 119322977, 119363442.
Step 5: N-Acetylornithine <=> L-Ornithine. N-Acetylornithine + H2O <=> Acetate + L-Ornithine (R00669, EC 3.5.1.14, 3.5.1.16). Catalysed by acetylornithine deacetylase: 119317482, 119323625; aminoacylase: 119328664, 119329542, 119336964, 119337630. Alternatively: N-Acetylornithine + L-Glutamate <=> L-Ornithine + N-Acetyl-L-glutamate (R02282, EC 2.3.1.35). Catalysed by glutamate N-acetyltransferase / amino-acid N-acetyltransferase: 119285307, 119290790.

## Pyrimidine degradation, uracil => beta-alanine, thymine => 3-aminoisobutanoate (module M00046, complete in this genome)
Step 1: Uracil <=> 5,6-Dihydrouracil. 5,6-Dihydrouracil + NADP+ <=> Uracil + NADPH + H+ (R00978, EC 1.3.1.2). Catalysed by dihydropyrimidine dehydrogenase (NADP+): 119317803, 119322547.
Step 2: 5,6-Dihydrouracil <=> 3-Ureidopropionate. 5,6-Dihydrouracil + H2O <=> 3-Ureidopropionate (R02269, EC 3.5.2.2). Catalysed by dihydropyrimidinase: 119269328, 119277328.
Step 3: 3-Ureidopropionate <=> beta-Alanine. 3-Ureidopropionate + H2O <=> beta-Alanine + CO2 + Ammonia (R00905, EC 3.5.1.6). Catalysed by beta-ureidopropionase: 119302184, 119310990.
